One subsystem of 2016_04_11_model (PriceLab/metnetsViz), a genome-scale metabolic model of an organism or community that the file does not name: 5 reactions.

- 2 H2O + 2 ATP + 2 L-Glutamine + Precorrin 2 + Ni2+ <-> 4 H+ + 2 Phosphate + 2 ADP + 2 L-Glutamate + coenzyme F390 precursor 1 in the cytosol. coenzyme F430 precursor synthase 1 (aminase), no gene assigned.
- 2 H+ + NADH + coenzyme F390 precursor 1 <-> NAD + Dihydrocorphinate[c0] in the cytosol. coenzyme F430 precursor synthase 2 (reduction), no gene assigned.
- H+ + NADH + Dihydrocorphinate[c0] <-> NAD + Tetrahydrocorphinate[c0] in the cytosol. coenzyme F430 precursor synthase 3 (reduction), no gene assigned.
- Tetrahydrocorphinate[c0] <-> 15,17-seco-F430-17-acid in the cytosol. coenzyme F430 precursor synthase 4 (cyclization), no gene assigned.
- H+ + 15,17-seco-F430-17-acid <-> H2O + Factor F430 in the cytosol. coenzyme F430 precursor synthase 5 (cyclization), no gene assigned.

Subsystem: Coenzyme F430 Biosynthesis